One subsystem of AGORA2 Staphylococcus aureus subsp aureus IS 105, a genome-scale metabolic model of Staphylococcus aureus subsp aureus IS 105, version 2.01: 32 reactions and 32 genes.

1. 6-phospho-beta-glucosidase, EC 3.2.1.86
   H2O + Salicin 6-phosphate => 2-(Hydroxymethyl)phenol + D-Glucose 6-phosphate  (cytosol)
   Genes: IS105_RS11360

2. alpha-D-Glucose 6-phosphate ketol-isomerase, EC 5.3.1.9
   D-Glucose 6-phosphate <=> beta-D-glucose 6-phosphate  (cytosol)
   Genes: IS105_RS17505

3. beta-D-Glucose 6-phosphate ketol-isomerase, EC 5.3.1.9
   beta-D-glucose 6-phosphate <=> D-Fructose 6-phosphate  (cytosol)
   Genes: IS105_RS17505

4. Phosphofructokinase, EC 2.7.1.11
   ATP + D-Fructose 6-phosphate => ADP + D-Fructose 1,6-bisphosphate + H+  (cytosol)
   Genes: 904781.3.520_22.peg

5. Fructose-Bisphosphate Aldolase, EC 4.1.2.13
   D-Fructose 1,6-bisphosphate <=> Dihydroxyacetone phosphate + Glyceraldehyde 3-phosphate  (cytosol)
   Genes: 904781.3.360_4.peg or 904781.3.912_5.peg

6. Triose-Phosphate Isomerase, EC 5.3.1.1
   Dihydroxyacetone phosphate <=> Glyceraldehyde 3-phosphate  (cytosol)
   Genes: 904781.3.1273_45.peg

7. Glyceraldehyde-3-Phosphate Dehydrogenase, EC 1.2.1.12, 1.2.1.59
   Glyceraldehyde 3-phosphate + NAD+ + phosphate <=> 3-Phospho-D-glyceroyl phosphate + H+ + NADH  (cytosol)

8. Acylphosphatase, EC 3.6.1.7
   3-Phospho-D-glyceroyl phosphate + H2O => 3-Phospho-D-glycerate + H+ + phosphate  (cytosol)
   Genes: IS105_RS11695

9. Phosphoglycerate Kinase, EC 2.7.2.3
   3-Phospho-D-glycerate + ATP <=> 3-Phospho-D-glyceroyl phosphate + ADP  (cytosol)
   Genes: 904781.3.1272_30.peg

10. Phosphoglycerate Mutase, EC 5.4.2.1, 5.4.2.11, 5.4.2.12
   D-Glycerate 2-phosphate <=> 3-Phospho-D-glycerate  (cytosol)
   Genes: 904781.3.1274_34.peg or 904781.3.2192_33.peg

11. Fructose-Bisphosphatase, EC 3.1.3.11
   D-Fructose 1,6-bisphosphate + H2O => D-Fructose 6-phosphate + phosphate  (cytosol)
   Genes: 904781.3.1742_9.peg

12. Glucose-6-Phosphate Isomerase, EC 5.3.1.9
   D-Glucose 6-phosphate <=> D-Fructose 6-phosphate  (cytosol)
   Genes: 904781.3.2581_27.peg

13. Phosphoglucomutase, EC 5.4.2.2, 5.4.2.5, 5.4.2.8
   D-Glucose 1-phosphate <=> D-Glucose 6-phosphate  (cytosol)

14. Salicin 6 phosphate glucohydrolase, EC 3.2.1.86
   H2O + Salicin 6-phosphate => 2-(Hydroxymethyl)phenol + beta-D-glucose 6-phosphate  (cytosol)
   Genes: IS105_RS11360

15. Arbutin 6-phosphate glucohydrolase, EC 3.2.1.86
   Arbutin 6-phosphate + H2O => D-Glucose 6-phosphate + Hydroquinone  (cytosol)
   Genes: IS105_RS11360

16. Arbutin 6-phosphate glucohydrolase, EC 3.2.1.86
   Arbutin 6-phosphate + H2O => beta-D-glucose 6-phosphate + Hydroquinone  (cytosol)
   Genes: IS105_RS11360

17. alcohol dehydrogenase (ethanol), EC 1.1.1.1, 1.1.1.71
   Ethanol + NAD+ <=> Acetaldehyde + H+ + NADH  (cytosol)
   Genes: IS105_RS14665 or IS105_RS10770 or IS105_RS04305

18. Aldehyde Dehydrogenase (Acetaldehyde, NAD), EC 1.2.1.3, 1.2.1.5
   Acetaldehyde + H2O + NAD+ => Acetate + 2 H+ + NADH  (cytosol)
   Genes: IS105_RS08575 or IS105_RS12635

19. Acetyl Coenzyme A Synthetase, EC 6.2.1.1
   Acetate + ATP + CoA => Acetyl-CoA + AMP + Diphosphate  (cytosol)
   Genes: IS105_RS06185

20. pyruvate dehydrogenase (dihydrolipoamide) reversible, EC 2.3.1.12
   S-Acetyldihydrolipoamide + CoA <=> Acetyl-CoA + dihydrolipoamide  (cytosol)
   Genes: IS105_RS07140

21. pyruvate dehydrogenase (dihydrolipoamide dehydrogenase), EC 1.8.1.4
   dihydrolipoamide + NAD+ => H+ + lipoamide + NADH  (cytosol)
   Genes: IS105_RS12390 or IS105_RS07135 or IS105_RS04245

22. Thiamin diphosphate carboxylase
   Acetaldehyde + Thiamine diphosphate <=> Hydroxy ethyl Thiamin diphosphate  (cytosol)
   Genes: IS105_RS10965

23. aldehyde dehydrogenase D glyceraldehyde NAD
   D-Glyceraldehyde + H2O + NAD+ => D-glycerate + 2 H+ + NADH  (cytosol)
   Genes: IS105_RS12635 or IS105_RS08575

24. 6-phospho-beta-glucosidase, EC 3.2.1.86
   6-Phospho-beta-D-glucosyl-(1,4)-D-glucose + H2O => D-Glucose 6-phosphate + D-glucose  (cytosol)
   Genes: IS105_RS11360

25. aldose 1-epimerase (glucose), reversible, EC 5.1.3.3
   beta D-glucose <=> D-glucose  (cytosol)
   Genes: IS105_RS08695

26. Hexokinase (D-Glucose:ATP), EC 2.7.1.1, 2.7.1.2
   ATP + D-glucose => ADP + D-Glucose 6-phosphate + H+  (cytosol)
   Genes: IS105_RS03765

27. Enolase, EC 4.2.1.11
   D-Glycerate 2-phosphate <=> H2O + Phosphoenolpyruvate  (cytosol)
   Genes: 904781.3.1275_3.peg

28. Pyruvate Kinase, EC 2.7.1.40
   ADP + H+ + Phosphoenolpyruvate => ATP + Pyruvate  (cytosol)
   Genes: 904781.3.521_36.peg

29. L-Lactate Dehydrogenase, EC 1.1.1.27
   L-lactate + NAD+ <=> H+ + NADH + Pyruvate  (cytosol)
   Genes: IS105_RS05450 or IS105_RS11220

30. fructose-1-phosphate kinase, EC 2.7.1.56
   ATP + D-Fructose 1-phosphate => ADP + D-Fructose 1,6-bisphosphate + H+  (cytosol)
   Genes: IS105_RS16255 and IS105_RS10070

31. ATPD-glucose 6-phosphotransferase, EC 2.7.1.1
   ATP + beta D-glucose => ADP + beta-D-glucose 6-phosphate + H+  (cytosol)
   Genes: IS105_RS03765

32. Phosphofructokinase, EC 2.7.1.11
   ATP + D-Tagatose 6-phosphate => ADP + H+ + D-Tagatose 1,6-biphosphate  (cytosol)
   Genes: (IS105_RS16255 and IS105_RS10070) or IS105_RS06380

Subsystem: Glycolysis/gluconeogenesis